Fatty acid oxidation in Homo sapiens (part 3 of 3)
Subsystem of Recon4_BRCA (SysBioChalmers/EnzymeConstrained_humanModels), a genome-scale metabolic model of Homo sapiens. It holds 417 reactions and 67 genes.

reaction | equation | compartment | EC | gene rule | PMID
RE3122R | 3(S)-hydroxy-docosa-7,10,13,16,19-all-cis-pentaenoyl-CoA ⇌ H2O + 2-trans-7,10,13,16,19-all-cis-docosahexaenoyl-CoA | endoplasmic reticulum | 1.2.1.48 | ELOVL1 | 10970790
RE3119R | H+ + NADPH + 2-trans-7,10,13,16,19-all-cis-docosahexaenoyl-CoA ⇌ (7Z,10Z,13Z,16Z,19Z)-docosapentaenoyl-CoA + NADP+ | endoplasmic reticulum | 1.14.11.18 | ELOVL1 | 10970790
RE3132R: Long-Chain-Fatty-Acid- Coenzyme A Ligase | ATP + CoA + EPA ⇌ (5Z,8Z,11Z,14Z,17Z)-eicosapentaenoyl-CoA + AMP + PPi | endoplasmic reticulum | 6.2.1.3 | ACSL4 or ACSL3 or SLC27A2 or ACSL1 or ACSL6 or ACSL5 | 10479480, 9784915
RE3147R | (4Z,7Z,10Z,13Z,16Z,19Z)-docosahexaenoyl-CoA + 3 H+ + NADPH ⇌ (7Z,10Z,13Z,16Z)-docosatetraenoyl-CoA + NADP+ | endoplasmic reticulum | - | ELOVL1 | 10970790
RE3161R | H+ + linoleoyl-CoA + malonyl-CoA → CO2 + CoA + 3-oxoeicosa-cis,cis-11,14-dienoyl-CoA | endoplasmic reticulum | - | ELOVL5 or ELOVL1 or ELOVL6 or ELOVL2 | 10970790
RE3162R | H+ + NADPH + 3-oxoeicosa-cis,cis-11,14-dienoyl-CoA ⇌ NADP+ + (3S)-hydroxy-eicosa-cis,cis-11,14-dienoyl-CoA | endoplasmic reticulum | - | ELOVL1 | 10970790
RE3163R | (3S)-hydroxy-eicosa-cis,cis-11,14-dienoyl-CoA ⇌ H2O + trans,cis,cis-2,11,14-eicosatrienoyl-CoA | endoplasmic reticulum | - | ELOVL1 | 10970790
RE3164R | H+ + NADPH + trans,cis,cis-2,11,14-eicosatrienoyl-CoA ⇌ (11Z,14Z)-eicosadienoyl-CoA + NADP+ | endoplasmic reticulum | - | ELOVL1 | 10970790
RE3165R | dihomo-gamma-linolenoyl-CoA + H+ + malonyl-CoA → CO2 + CoA + 3-oxo-docosa-cis,cis,cis-10,13,16-trienoyl-CoA | endoplasmic reticulum | - | ELOVL5 or ELOVL1 or ELOVL6 or ELOVL2 | 10970790
RE3166R | H+ + NADPH + 3-oxo-docosa-cis,cis,cis-10,13,16-trienoyl-CoA ⇌ NADP+ + 3(S)-hydroxy-10,13,16-all-cis-docosatrienoyl-CoA | endoplasmic reticulum | 6.2.1.3 | ELOVL1 | 10970790
RE3167R | 3(S)-hydroxy-10,13,16-all-cis-docosatrienoyl-CoA ⇌ H2O + trans,cis,cis,cis-2,10,13,16-docosatetraenoyl-CoA | endoplasmic reticulum | 1.3.1.70 | ELOVL1 | 10970790
RE3168R | H+ + NADPH + trans,cis,cis,cis-2,10,13,16-docosatetraenoyl-CoA ⇌ 10,13,16-docosatrienoyl-CoA + NADP+ | endoplasmic reticulum | 2.3.1.16 | ELOVL1 | 10970790
RE3174C: RE3174 | 10,13,16,19-docosatetraenoyl-CoA + H+ + malonyl-CoA → 3-oxo-tetracosa-12,15,18,21-all-cis-tetraenoyl-CoA + CO2 + CoA | cytosol | - | ELOVL5 or ELOVL4 or ELOVL6 or ELOVL2 | 10970790
RE3195M: Alpha-Methylacyl Coenzyme A Racemase | 2(S),6-dimethyl-heptanoyl-CoA ⇌ 2(R),6-dimethyl-heptanoyl-CoA | mitochondria | 5.1.99.4 | AMACR | 10407780, 9469587, 9819701
RE3398M: Enoyl Coenzyme A Hydratase | 8(S)-hydroxy-hexadeca-(2E,6E,10Z)-trienoate + H2O ⇌ 3(S),8(S)-dihydroxy-(6E,10Z)-hexadecadienoate | mitochondria | 4.2.1.17 | HADHA or EHHADH or ECHS1 or HADHB | 11356170
2MB2COAc: Transport of 2-Methylcrotonoyl Coenzyme A into Cytosol | tiglyl-CoA [mitochondria] ⇌ tiglyl-CoA [cytosol] | several | - | DBI | 20511713, 11859412, 16908521, 8001684
C51CPT1: Production of Tiglylcarnitine | L-carnitine + tiglyl-CoA ⇌ CoA + Tiglyl Carnitine | cytosol | - | CPT1A or CPT1C or CPT1B | 8930414, 14518824
3HBCOARc: Transport of (R)-3-Hydroxybutanoyl Coenzyme A into Cytosol | (R)-3-hydroxybutanoyl-CoA [mitochondria] ⇌ (R)-3-hydroxybutanoyl-CoA [cytosol] | several | - | DBI | 20511713, 11859412, 16908521, 8001684
C4OHc: Production of 3-Hydroxybytyryl Carnitinec | L-carnitine + (R)-3-hydroxybutanoyl-CoA ⇌ CoA + 3-Hydroxy Butyryl Carnitine | cytosol | - | CPT1A or CPT1C or CPT1B | 17442642
C100CPT1: Production of Decanoylcarnitine | decanoyl-CoA + L-carnitine ⇌ CoA + Decanoyl Carnitine | cytosol | - | CPT1A or CPT1C or CPT1B | 18767270, 18075239
C101CPT1: Production of Decenoylcarnitine | L-carnitine + Decenoyl Coenzyme A ⇌ CoA + Decenoyl Carnitine | cytosol | - | CPT1A or CPT1C or CPT1B | 7551818
C102CPT1: Production of Decadienoylcarnitine | L-carnitine + Decadienoyl Coenzyme A ⇌ CoA + Decadienoyl Carnitine | cytosol | - | CPT1A or CPT1C or CPT1B | 19578400
C10DCc: Production of Sebacoylcarnitine | L-carnitine + Sebacoyl Coenzyme A ⇌ CoA + Sebacoyl Carnitine | cytosol | - | CPT1A or CPT1C or CPT1B | 20173117
C10DCCACT: Transport of Sebacoyl Carnitine into Cytosol | Sebacoyl Carnitine [peroxisome] ⇌ Sebacoyl Carnitine [cytosol] | several | - | SLC25A20 | -
C120CPT1: Production of Dodecanoylcarnitine | lauroyl-CoA + L-carnitine ⇌ CoA + Lauroyl Carnitine | cytosol | - | CPT1A or CPT1C or CPT1B | 12828998, 9498103, 3955080
C121CPT1: Production of Dodecenoylcarnitine | L-carnitine + (2E)-dodecenoyl-CoA ⇌ CoA + Dodecenoyl Carnitine | cytosol | - | CPT1A or CPT1C or CPT1B | 18678604
C140CPT1: Production of Myristoylcarnitine | L-carnitine + myristoyl-CoA ⇌ CoA + tetradecenoylcarnitine(5) | cytosol | - | CPT1A or CPT1C or CPT1B | 19137688, 15653102, 12403251
TTDCRNt: Transport into the Mitochondria (Carnitine) | tetradecenoylcarnitine(5) [cytosol] ⇌ tetradecenoylcarnitine(5) [mitochondria] | several | 2.7.1.28 | SLC25A20 | -
C141CPT1: Production of Tetradecenoylcarnitine | L-carnitine + Tetradecenoyl Coenzyme A ⇌ CoA + Tetradecenoyl Carnitine | cytosol | - | CPT1A or CPT1C or CPT1B | 19327992, 18670371, 15466478, 11433098
C142ACBP: Transport of 3-Hydroxytetradeca Dienoyl Coenzyme A from Mitochondria into Cytosol | 3-Hydroxy Trans5,8Tetradecadienoyl Coenzyme A [mitochondria] ⇌ 3-Hydroxy Trans5,8Tetradecadienoyl Coenzyme A [cytosol] | several | - | DBI | 20511713, 11859412, 16908521, 8001684
C142OHc: Production of 3-Hydroxytetradeca Dienoyl Carnitine | L-carnitine + 3-Hydroxy Trans5,8Tetradecadienoyl Coenzyme A ⇌ CoA + 3-Hydroxy Trans5,8Tetradecadienoyl Carnitine | cytosol | - | CPT1A or CPT1C or CPT1B | 21281499
C142CPT1: Production of Tetradecadienoylcarnitine | L-carnitine + Tetradecadienoyl Coenzyme A ⇌ CoA + Tetradecadienoyl Carnitine | cytosol | - | CPT1A or CPT1C or CPT1B | 11433098
C162ACBP: Transport of 3-Hydroxy Trans7, 10-Hexadecadienoylcoa from Mitochondria into Cytosol | 3-Hydroxy Trans7,10-Hexadecadienoyl Coenzyme A [mitochondria] ⇌ 3-Hydroxy Trans7,10-Hexadecadienoyl Coenzyme A [cytosol] | several | - | DBI | 20511713, 11859412, 16908521, 8001684
C162OHc: Production of 3-Hydroxy Hexadecadienoyl Carnitine | L-carnitine + 3-Hydroxy Trans7,10-Hexadecadienoyl Coenzyme A ⇌ CoA + 3-Hydroxy Trans7,10-Hexadecadienoyl Carnitine | cytosol | - | CPT1A or CPT1C or CPT1B | 21281499
C6DCc: Production of Adipoylcarnitine | L-carnitine + Adipoyl Coenzyme A ⇌ CoA + Adipoyl Carnitine | cytosol | - | CPT1A or CPT1C or CPT1B | -
C6DCCACT: Transport of Adipoyl Carnitine into Cytosol | Adipoyl Carnitine [peroxisome] ⇌ Adipoyl Carnitine [cytosol] | several | - | SLC25A20 | -
C80CPT1: Production of Octanoylcarnitine | L-carnitine + octanoyl-CoA ⇌ CoA + L-octanoylcarnitine | cytosol | - | CPT1A or CPT1C or CPT1B | 21083904, 20413428
C81CPT1: Production of Ocetenoylcarnitine | L-carnitine + Octenoyl Coenzyme A ⇌ CoA + Octenoyl Carnitine | cytosol | - | CPT1A or CPT1C or CPT1B | -
C8DCc: Production of Suberylcarnitine | L-carnitine + Suberyl Coenzyme A ⇌ CoA + Suberyl Carnitine | cytosol | - | CPT1A or CPT1C or CPT1B | -
SUBERCACT: Transport of Suberyl Carnitine into Cytosol | Suberyl Carnitine [peroxisome] ⇌ Suberyl Carnitine [cytosol] | several | - | SLC25A20 | -
DCATDr: Transport of Decanoate (N-C10:0) into the E.R. by Diffusion | decanoic acid [cytosol] ⇌ decanoic acid [endoplasmic reticulum] | several | - | - | -
FAOXMC10OHMC10r: Fatty Acid Omega Oxidation (Mc10->W-Ohmc10), Endoplasmatic Reticulum | H+ + NADPH + O2 + decanoic acid → H2O + NADP+ + W-Hydroxydecanoicacid | endoplasmic reticulum | - | CYP4F2 or CYP4F3 | -
OMHDEACIDTD: Transport of W-Hydroxydecanoic Acid by Diffusion | W-Hydroxydecanoicacid [endoplasmic reticulum] ⇌ W-Hydroxydecanoicacid [cytosol] | several | - | - | 10331655, 11478366
FAOXOHMC10DC10c: Fatty Acid Omega Oxidation (W-Ohmc10->Dc10) | H2O + 2 NAD+ + W-Hydroxydecanoicacid → 3 H+ + 2 NADH + Sebacicacid | cytosol | - | ALDH3A2 or ADH5 | -
DOCO13EFATP: Absorption Or Uptake of 13-Docosenoic Acid into Cells | ATP [cytosol] + cis-erucic acid [extracellular] + CoA [cytosol] → AMP [cytosol] + PPi [cytosol] + 13-Docosenoyl Coenzyme A [cytosol] | several | - | SLC27A5 or SLC27A6 or SLC27A1 or SLC27A2 or SLC27A3 or SLC27A4 | 16868315, 17901542, 17495600
DOCOSACT: Activation of Docosanoic Acid for Transport | ATP + behenic acid + CoA → AMP + docosanoyl-CoA + PPi | cytosol | - | ACSBG1 or ACSBG2 | 16868315, 17762044
FAOXC101x: Isomerization (C10:1), Peroxisomal | trans-3-decenoyl-CoA → (2E)-decenoyl-CoA | peroxisome | - | EHHADH or ECI2 | 2303409, 10419495
FAOXC101C8x: Fatty Acid Beta Oxidation (C10:1->C8:0), Peroxisomal | (2E)-decenoyl-CoA + CoA + H2O + NAD+ → acetyl-CoA + H+ + NADH + octanoyl-CoA | peroxisome | - | ACAA1 or EHHADH or HSD17B4 | 20558530
FAOXC12C10x: Fatty Acid Beta Oxidation (C12->C10), Peroxisomal | CoA + H2O + lauroyl-CoA + NAD+ + O2 → acetyl-CoA + decanoyl-CoA + H+ + H2O2 + NADH | peroxisome | - | ACAA1 or EHHADH or HSD17B4 or ACOX1 | 11411544
FAOXC10C8x: Fatty Acid Beta Oxidation (C10->C8), Peroxisomal | CoA + decanoyl-CoA + H2O + NAD+ + O2 → acetyl-CoA + H+ + H2O2 + NADH + octanoyl-CoA | peroxisome | - | ACAA1 or EHHADH or HSD17B4 or ACOX1 | 11411544
FAOXC12DCc: Formation of Dodecanedioyl Carnitine | L-carnitine + Dodecanedioyl Coenzyme A ⇌ CoA + Dodecanedioyl Carnitine | cytosol | - | CPT1A or CPT1C or CPT1B | -
FAOXC12DCTc: Transport of Dodecanedioyl Carnitine into Cytosol | Dodecanedioyl Carnitine [peroxisome] ⇌ Dodecanedioyl Carnitine [cytosol] | several | - | SLC25A20 | -
FAOXC15NADPx: Fatty Acid Alpha Oxidation (2-Hydroxyphytanoyl Coenzyme A) (NADP), Peroxisomal | 2-hydroxyphytanoyl-CoA + H2O + NADP+ → formyl-CoA + 2 H+ + NADPH + pristanic acid | peroxisome | - | ALDH3A2 or HACL1 | 11356164, 8144536
FAOXC15NADx: Fatty Acid Alpha Oxidation (2-Hydroxyphytanoyl Coenzyme A) (NAD), Peroxisomal | 2-hydroxyphytanoyl-CoA + H2O + NAD+ → formyl-CoA + 2 H+ + NADH + pristanic acid | peroxisome | - | ALDH3A2 or HACL1 | 11591435
FAOXC16OHC16r: Fatty Acid Omega Oxidation (C16->W-Ohc16), Endoplasmatic Reticulum | NADPH + O2 + palmitate → H2O + NADP+ + 16-hydroxyhexadecanoic acid | endoplasmic reticulum | - | CYP4F2 or CYP4F3 | 4703570, 9827430, 15060085
FAOXC17C15m: Fatty Acid Beta Oxidation (C17->C15), Mitochondrial | CoA + FAD + H2O + heptadecanoyl-CoA + NAD+ → acetyl-CoA + FADH2 + H+ + NADH + pentadecanoyl-CoA | mitochondria | - | ACADVL or HADHA or HADHB | -
FAOXC150m: Beta Oxidation of Long Chain Fatty Acid (Odd Chain) | 6 CoA + 6 FAD + 6 H2O + 6 NAD+ + pentadecanoyl-CoA → 6 acetyl-CoA + 6 FADH2 + 6 H+ + 6 NADH + propanoyl-CoA | mitochondria | 1.3.99.3 | ACADM or ACADS | 2565344
FAOXC15C13m: Fatty Acid Beta Oxidation (C15->C13), Mitochondrial | CoA + FAD + H2O + NAD+ + pentadecanoyl-CoA → acetyl-CoA + FADH2 + H+ + NADH + Tridecanoyl Coenzyme A | mitochondria | - | ACADVL or HADHA or HADHB | -
FAOXC13C11m: Fatty Acid Beta Oxidation (C13->C11), Mitochondrial | CoA + FAD + H2O + NAD+ + Tridecanoyl Coenzyme A → acetyl-CoA + FADH2 + H+ + NADH + Undecanoyl Coenzyme A | mitochondria | - | ACADVL or HADHA or HADHB | -
FAOXC11C9m: Fatty Acid Beta Oxidation (C11->C9), Mitochondrial | CoA + FAD + H2O + NAD+ + Undecanoyl Coenzyme A → acetyl-CoA + FADH2 + H+ + NADH + Nonanoyl Coenzyme A | mitochondria | - | ACADM or ECHS1 or HADH or ACAA2 | -
FAOXC9C7m: Fatty Acid Beta Oxidation (C9->C7), Mitochondrial | CoA + FAD + H2O + NAD+ + Nonanoyl Coenzyme A → acetyl-CoA + FADH2 + H+ + NADH + Heptanoyl Coenzyme A | mitochondria | - | ACADM or ECHS1 or HADH or ACAA2 | -
FAOXC7C5m: Fatty Acid Beta Oxidation (C7->C5), Mitochondrial | CoA + FAD + H2O + NAD+ + Heptanoyl Coenzyme A → acetyl-CoA + FADH2 + H+ + NADH + Pentanoyl Coenzyme A | mitochondria | - | ACADM or ECHS1 or HADH or ACAA2 | -
FAOXC5C3x: Fatty Acid Beta Oxidation (C5->C3), Mitochondrial | CoA + FAD + H2O + NAD+ + Pentanoyl Coenzyme A → acetyl-CoA + FADH2 + H+ + NADH + propanoyl-CoA | mitochondria | - | ACADS or ECHS1 or HADH or ACAA2 | -
FAOXC182C162m: Fatty Acid Beta Oxidation (C18:2->C16:2), Mitochondrial | CoA + FAD + H2O + linoleoyl-CoA + NAD+ → acetyl-CoA + FADH2 + H+ + NADH + 7,10-Hexadecadienoyl Coenzyme A | mitochondria | - | ACADVL or HADHA or HADHB | -
FAOXC162C142m: Fatty Acid Beta Oxidation (C16:2->C14:2), Mitochondrial | CoA + FAD + H2O + NAD+ + 7,10-Hexadecadienoyl Coenzyme A → acetyl-CoA + FADH2 + H+ + NADH + 5,8-Tetradecadienoyl Coenzyme A | mitochondria | - | ACADVL or HADHA or HADHB | 20195903, 20490924
FAOXC182C182OHm: Fatty Acid Beta Oxidation (C18:2->C18:2Oh), Mitochondrial | FAD + H2O + linoleoyl-CoA → FADH2 + 3-Hydroxyoctadecadienoyl Coenzyme A | mitochondria | - | ACADVL or HADHA | 9510849
OCTDEC2ACBP: Transport of 3-Hydroxyoctadecadienoyl Coenzyme A from Mitochondria into Cytosol | 3-Hydroxyoctadecadienoyl Coenzyme A [mitochondria] ⇌ 3-Hydroxyoctadecadienoyl Coenzyme A [cytosol] | several | - | DBI | 20511713, 11859412, 16908521, 8001684
C182OHc: Production of 3-Hydroxyoctadecadienoylcarnitine | L-carnitine + 3-Hydroxyoctadecadienoyl Coenzyme A ⇌ CoA + 3-Hydroxyoctadecadienoylcarnitine | cytosol | - | CPT1A or CPT1C or CPT1B | -
FAOXC225C226m: Fatty Acid Beta Oxidation (C22:5->C22:6), Mitochondrial | (4Z,7Z,10Z,13Z,16Z)-docosapentaenoyl-CoA + FAD → FADH2 + 2,4,7,10,13,16-Docosahexenoyl Coenzyme A | mitochondria | - | ACADVL | -
FAOXC226C225m: Fatty Acid Beta Oxidation (C22:6->C22:5), Mitochondrial | H+ + NADPH + 2,4,7,10,13,16-Docosahexenoyl Coenzyme A → NADP+ + 3,7,10,13,16-Docosapentenoyl Coenzyme A | mitochondria | - | DECR1 | 7818482
FAOXC225m: Isomerization (C22:5), Mitochondrial | 3,7,10,13,16-Docosapentenoyl Coenzyme A → 2,7,10,13,16-Docosapentenoyl Coenzyme A | mitochondria | - | ECI1 | -
FAOXC225C204m: Fatty Acid Beta Oxidation (C22:5->C20:4), Mitochondrial | CoA + H2O + NAD+ + 2,7,10,13,16-Docosapentenoyl Coenzyme A → acetyl-CoA + H+ + NADH + 5,8,11,14-Eicosatetraenoyl Coenzyme A | mitochondria | - | HADHA or HADHB | 20195903, 20490924
FAOXC204C184m: Fatty Acid Beta Oxidation (C20:4->C18:4), Mitochondrial | CoA + FAD + H2O + NAD+ + 5,8,11,14-Eicosatetraenoyl Coenzyme A → acetyl-CoA + FADH2 + H+ + NADH + 3,6,9,12-Octadecatetraenoyl Coenzyme A | mitochondria | - | ACADVL or HADHA or HADHB | 20195903, 20490924
FAOXC184m: Isomerization of (C18:4), Mitochondrial | 3,6,9,12-Octadecatetraenoyl Coenzyme A → 2,6,9,12-Octadecatetraenoyl Coenzyme A | mitochondria | - | ECI1 | -
FAOXC184C163m: Fatty Acid Beta Oxidation (C18:4->C16:3), Mitochondrial | CoA + H2O + NAD+ + 2,6,9,12-Octadecatetraenoyl Coenzyme A → acetyl-CoA + H+ + NADH + 4,7,10-Hexadecatrienoyl Coenzyme A | mitochondria | - | HADHA or HADHB | 20195903, 20490924
FAOXC226C227m: Fatty Acid Beta Oxidation (C22:6->C22:7), Mitochondrial | (4Z,7Z,10Z,13Z,16Z,19Z)-docosahexaenoyl-CoA + FAD → FADH2 + 2,4,7,10,13,16,19-Docosaheptenoyl Coenzyme A | mitochondria | - | ACADVL | -
FAOXC227C226m: Fatty Acid Beta Oxidation (C22:7->C22:6), Mitochondrial | H+ + NADPH + 2,4,7,10,13,16,19-Docosaheptenoyl Coenzyme A → NADP+ + 3,7,10,13,16,19-Docosahexenoyl Coenzyme A | mitochondria | - | DECR1 | 7818482
FAOXC226m: Isomerization (C22:6), Mitochondrial | 3,7,10,13,16,19-Docosahexenoyl Coenzyme A → 2,7,10,13,16,19-Docosahexenoyl Coenzyme A | mitochondria | - | ECI1 | -
FAOXC226C205m: Fatty Acid Beta Oxidation (C22:6->C20:5), Mitochondrial | CoA + H2O + NAD+ + 2,7,10,13,16,19-Docosahexenoyl Coenzyme A → acetyl-CoA + H+ + NADH + 5,8,11,14,17-Eicosapentenoyl Coenzyme A | mitochondria | - | ACADVL or HADHA or HADHB | 20195903, 20490924
FAOXC205C185m: Fatty Acid Beta Oxidation (C20:5->C18:5), Mitochondrial | CoA + FAD + H2O + NAD+ + 5,8,11,14,17-Eicosapentenoyl Coenzyme A → acetyl-CoA + FADH2 + H+ + NADH + 3,6,9,12,15-Octadecapentenoyl Coenzyme A | mitochondria | - | ACADVL or HADHA or HADHB | 20195903, 20490924
FAOXC185m: Isomerization (C18:5), Mitochondrial | 3,6,9,12,15-Octadecapentenoyl Coenzyme A → 2,6,9,12,15-Octadecapentenoyl Coenzyme A | mitochondria | - | ECI1 | -
FAOXC185C164m: Fatty Acid Beta Oxidation (C18:5->C16:4), Mitochondrial | CoA + H2O + NAD+ + 2,6,9,12,15-Octadecapentenoyl Coenzyme A → acetyl-CoA + H+ + NADH + 4,7,10,13-Hexadecatetraenoyl Coenzyme A | mitochondria | - | ACADVL or HADHA or HADHB | 20195903, 20490924
5EIPENCm: Hydrolysis of 5, 8, 11, 14, 17-Eicosapentenoylcoa to 5, 8, 11, 14, 17-Eicosapentenoic Acid | H2O + 5,8,11,14,17-Eicosapentenoyl Coenzyme A → CoA + H+ + 5,8,11,14,17-Eicosapentenoic Acid | mitochondria | 3.1.2.2 | ACOT7 or ACOT8 or ACOT2 or ACOT13 | 11755680
FAOXC22OHC22r: Fatty Acid Omega Oxidation (C22->W-Ohc22), Endoplasmatic Reticulum | behenic acid + NADPH + O2 → H2O + NADP+ + W-Hydroxydocosanoicacid | endoplasmic reticulum | - | CYP4F2 or CYP4F3 | 15716582, 19783438
OMHDOCOSACTD: Transport of W-Hydroxydocosanoic Acid by Diffusion | W-Hydroxydocosanoicacid [endoplasmic reticulum] ⇌ W-Hydroxydocosanoicacid [cytosol] | several | - | - | 10331655, 11478366
FAOXOHC22C22DCc: Fatty Acid Omega Oxidation (W-Ohc22->C22Dc) | H2O + 2 NAD+ + W-Hydroxydocosanoicacid → 2 H+ + 2 NADH + Docosanedioicacid | cytosol | - | ALDH3A2 or ADH5 | 15716582
FAOXC241C221x: Fatty Acid Beta Oxidation (C24:1->C22:1), Peroxisomal | (15Z)-tetracosenoyl-CoA + CoA + H2O + NAD+ + O2 → acetyl-CoA + H+ + H2O2 + NADH + 13-Docosenoyl Coenzyme A | peroxisome | - | ACAA1 or EHHADH or HSD17B4 or ACOX1 | 20626744
FAOXC221C201x: Fatty Acid Beta Oxidation (C22:1->C20:1), Peroxisomal | CoA + H2O + NAD+ + O2 + 13-Docosenoyl Coenzyme A → acetyl-CoA + H+ + H2O2 + NADH + 11-Eicosenoyl Coenzyme A | peroxisome | - | ACAA1 or EHHADH or HSD17B4 or ACOX1 | 20626744
FAOXC201C181x: Fatty Acid Beta Xoidation (C20:1->C18:1), Peroxisomal | CoA + H2O + NAD+ + O2 + 11-Eicosenoyl Coenzyme A → acetyl-CoA + H+ + H2O2 + NADH + 9-Octadecenoyl Coenzyme A | peroxisome | - | ACAA1 or EHHADH or HSD17B4 or ACOX1 | 20626744, 3821403
FAOXC181C161x: Fatty Acid Beta Xoidation (C18:1->C16:1), Peroxisomal | CoA + H2O + NAD+ + O2 + 9-Octadecenoyl Coenzyme A → acetyl-CoA + H+ + H2O2 + NADH + 7-Hexadecenoyl Coenzyme A | peroxisome | - | ACAA1 or EHHADH or HSD17B4 or ACOX1 | 10709653, 11296696, 11330072, 16766224, 3821403
FAOXC161C141x: Fatty Acid Beta Xoidation (C16:1->C14:1), Peroxisomal | CoA + H2O + NAD+ + O2 + 7-Hexadecenoyl Coenzyme A → acetyl-CoA + H+ + H2O2 + NADH + 5-Tetradecenoyl Coenzyme A | peroxisome | - | ACAA1 or EHHADH or HSD17B4 or ACOX1 | 10709653, 11296696, 11330072, 16766224
FAOXC141C121x: Fatty Acid Beta Xoidation (C14:1->C12:1), Peroxisomal | CoA + H2O + NAD+ + O2 + 5-Tetradecenoyl Coenzyme A → (3Z)-dodecenoyl-CoA + acetyl-CoA + H+ + H2O2 + NADH | peroxisome | - | ACAA1 or EHHADH or HSD17B4 or ACOX1 | 10709653, 11296696, 11330072, 16766224
FAOXC121x: Isomerization (C12:1), Peroxisomal | (3Z)-dodecenoyl-CoA → (2E)-dodecenoyl-CoA | peroxisome | - | EHHADH or ECI2 | 2303409, 10419495
FAOXC121C10x: Fatty Acid Beta Xoidation (C12:1->C10), Peroxisomal | (2E)-dodecenoyl-CoA + CoA + H2O + NAD+ → acetyl-CoA + decanoyl-CoA + H+ + NADH | peroxisome | - | ACAA1 or EHHADH or HSD17B4 | 10709653, 11296696, 11330072, 16766224
FAOXC3DC: Malonylcoa->Malonylcarnitine | L-carnitine + malonyl-CoA ⇌ CoA + Malonyl Carnitine | cytosol | - | CPT1A or CPT1C or CPT1B | 12651823, 18192268
FAOXC4C4DCc: Succ->C4Dcc | L-carnitine + succinyl-CoA ⇌ CoA + Succinyl Carnitine | cytosol | - | CPT1A or CPT1C or CPT1B | 15060085
C4DCCACT: Transport of Succinyl Carnitine into Cytosol | Succinyl Carnitine [peroxisome] ⇌ Succinyl Carnitine [cytosol] | several | - | SLC25A20 | -
FAOXOHC16C16DCc: Fatty Acid Omega Oxidation (W-Ohc16->C16Dc) | 16-hydroxyhexadecanoic acid + H2O + 2 NAD+ → 2 H+ + 2 NADH + Hexadecanediocacid | cytosol | - | ALDH3A2 or ADH5 | 15060085
HEXDIACtr: Transport of Hexadecanedioc Acid by Diffusion | Hexadecanediocacid [cytosol] ⇌ Hexadecanediocacid [endoplasmic reticulum] | several | - | - | 10331655, 11478366
FAOXC16DCr: Fatty Acid Activation (C16Dc), Endoplasmatic Reticulum | ATP + CoA + Hexadecanediocacid → AMP + PPi + Hexadecanedioyl Coenzyme A | endoplasmic reticulum | - | ACSL5 | 15060085
HEXDICOAACBP: Transport of Hexadecanedioyl Coa | Hexadecanedioyl Coenzyme A [endoplasmic reticulum] ⇌ Hexadecanedioyl Coenzyme A [cytosol] | several | - | DBI | 20511713, 11859412, 16908521, 8001684
C16DCc: Production of Hexadecanedioylcarnitine | L-carnitine + Hexadecanedioyl Coenzyme A ⇌ CoA + Hexadecanedioic Acid Mono-L-Carnitine Ester | cytosol | - | CPT1A or CPT1C or CPT1B | 20173117
HEXDICOAACBPx: Transport of Hexadecanedioyl Coa | Hexadecanedioyl Coenzyme A [endoplasmic reticulum] → Hexadecanedioyl Coenzyme A [peroxisome] | several | - | DBI | 20511713, 11859412, 16908521, 8001684
FAOXC16DCC14DCx: Fatty Acid Beta Oxidation (C16Dc->C14Dc), Peroxisomal | CoA + H2O + NAD+ + O2 + Hexadecanedioyl Coenzyme A → acetyl-CoA + H+ + H2O2 + NADH + Tetradecanedioyl Coenzyme A | peroxisome | - | ACAA1 or EHHADH or HSD17B4 or ACOX1 | 15060085, 9827430
FAOXC14DCC12DCx: Fatty Acid Beta Oxidation (C14Dc->C12Dc), Peroxisomal | CoA + H2O + NAD+ + O2 + Tetradecanedioyl Coenzyme A → acetyl-CoA + H+ + H2O2 + NADH + Dodecanedioyl Coenzyme A | peroxisome | - | ACAA1 or EHHADH or HSD17B4 or ACOX1 | 15060085, 9827430, 12651823
C12DCACOT: Thioesterification of Dodecanedioyl Coenzyme A for Release into Cytosol | H2O + Dodecanedioyl Coenzyme A → CoA + H+ + Dodecanedioic Acid | peroxisome | - | ACOT8 | 15007068, 18538142
FAOXC12DCC10DCx: Fatty Acid Beta Oxidation (C12Dc->C10Dc), Peroxisomal | CoA + H2O + NAD+ + O2 + Dodecanedioyl Coenzyme A → acetyl-CoA + H+ + H2O2 + NADH + Sebacoyl Coenzyme A | peroxisome | - | ACAA1 or EHHADH or HSD17B4 or ACOX1 | 15060085, 9827430
FAOXC10DCC8DCx: Fatty Acid Beta Oxidation (C10Dc->C8Dc) | CoA + H2O + NAD+ + O2 + Sebacoyl Coenzyme A → acetyl-CoA + H+ + H2O2 + NADH + Suberyl Coenzyme A | peroxisome | - | ACAA1 or EHHADH or HSD17B4 or ACOX1 | 15060085, 9827430
FAOXC8DCC6DCx: Fatty Acid Beta Oxidation (C8Dc->C6Dc), Peroxisomal | CoA + H2O + NAD+ + O2 + Suberyl Coenzyme A → acetyl-CoA + H+ + H2O2 + NADH + Adipoyl Coenzyme A | peroxisome | - | ACAA1 or EHHADH or HSD17B4 or ACOX1 | 15060085, 9827430
ADPCOACROT: Production of Adipoyl Carnitine | L-carnitine + Adipoyl Coenzyme A ⇌ CoA + Adipoyl Carnitine | peroxisome | - | CROT | 15060085, 20560540
3HADICOAx: Formation of 3-Hydroxy-Adipoyl Coa | H2O + O2 + Adipoyl Coenzyme A → H2O2 + 3-Hydroxy-Adipoyl Coenzyme A | peroxisome | 1.3.3.6, 4.2.1.17 | ECH1 or EHHADH or ACOX1 | 2739576
SUBERCROT: Production of Suberyl Carnitine | L-carnitine + Suberyl Coenzyme A ⇌ CoA + Suberyl Carnitine | peroxisome | - | CROT | 15060085, 20560540
3OHSUBCOAx: Formation of 3-Hydoxy-Suberyl Coa | H2O + O2 + Suberyl Coenzyme A → H2O2 + 3-Hydoxy-Suberyl Coenzyme A | peroxisome | 1.3.3.6, 4.2.1.17 | ECH1 or EHHADH or ACOX1 | -
SEBCOACROT: Production of Sebacoyl Carnitine | L-carnitine + Sebacoyl Coenzyme A ⇌ CoA + Sebacoyl Carnitine | peroxisome | - | CROT | 15060085, 20560540
3OHSEBCOAx: Formation of 3-Hydroxy-Sebacoyl Coa | H2O + O2 + Sebacoyl Coenzyme A → H2O2 + 3-Hydroxy-Sebacoyl Coenzyme A | peroxisome | 1.3.3.6, 4.2.1.17 | ECH1 or EHHADH or ACOX1 | 8295400, 14708889, 1444166
FAOXC12DCx: Production of Dodecanedioyl Carnitine | L-carnitine + Dodecanedioyl Coenzyme A ⇌ CoA + Dodecanedioyl Carnitine | peroxisome | - | CROT | 15060085, 20560540
GLUTCOAACBP: Transport of Glutaryl Coenzyme A from Mitochondria into Cytosol | glutaryl-CoA [mitochondria] ⇌ glutaryl-CoA [cytosol] | several | - | DBI | 20511713, 11859412, 16908521, 8001684
FAOXC5C5DCc: Production of Glutaryl Carnitine | H+ + L-carnitine + glutaryl-CoA ⇌ CoA + Glutaryl Carnitine | cytosol | - | CPT1A or CPT1C or CPT1B | 16602100
HIVCACBP: Transport of 3-Hydroxyisovalerylcoa from Mitochondria into the Cytosol | 3-Hydroxyisovaleryl Coenzyme A [mitochondria] ⇌ 3-Hydroxyisovaleryl Coenzyme A [cytosol] | several | - | DBI | 20511713, 11859412, 16908521, 8001684
FAOXC5OHc: (3-Hydroxyisovalerylcoa->3-Hydroxyisovalerylcarnitine) | L-carnitine + 3-Hydroxyisovaleryl Coenzyme A ⇌ CoA + 3-Hydroxy-Isovaleryl Carnitine | cytosol | - | CPT1A or CPT1C or CPT1B | -
IVCOAACBP: Transport of Isovaleryl Coenzyme A from Mitochondria into Cytosol | isovaleryl-CoA [mitochondria] → isovaleryl-CoA [cytosol] | several | - | DBI | 20511713, 11859412, 16908521, 8001684
C50CPT1: Production of Isovalerylcarnitine | L-carnitine + isovaleryl-CoA ⇌ CoA + Isovaleryl Carnitine | cytosol | - | CPT1A or CPT1C or CPT1B | 20807522, 20591710
OCT11EFATP: Uptake of Vaccenic Acid | ATP [cytosol] + cis-vaccenic acid [extracellular] + CoA [cytosol] → AMP [cytosol] + PPi [cytosol] + 11-Octadecenoyl Coenzyme A [cytosol] | several | - | SLC27A5 or SLC27A6 or SLC27A1 or SLC27A2 or SLC27A3 or SLC27A4 | 16868315, 17901542, 17495600
OCD11COACPT1: Transport of 11-Octadecenoyl Carnitine into the Mitochondrial Matrix | L-carnitine + 11-Octadecenoyl Coenzyme A ⇌ CoA + 11-Octadecenoyl Carnitine | cytosol | - | CPT1A or CPT1C or CPT1B | -
OCD11CRNCACT: Transport of 11-Octadecenoyl Carnitine into the Mitochondrial Matrix | 11-Octadecenoyl Carnitine [cytosol] ⇌ 11-Octadecenoyl Carnitine [mitochondria] | several | - | SLC25A20 | -
OCTDECCPT1: Transport of Octadecenoyl Coenzyme A into Mitochondrial Matrix | L-carnitine + Octadecenoyl Coenzyme A ⇌ CoA + Octadecenoyl Carnitine (Hypothetical, Position Of Double Bond Unknown) | cytosol | - | CPT1A or CPT1C or CPT1B | -
OCTDECCACT: Transport of Octadecenoyl Coenzyme A into Mitochondrial Matrix | Octadecenoyl Carnitine (Hypothetical, Position Of Double Bond Unknown) [cytosol] ⇌ Octadecenoyl Carnitine (Hypothetical, Position Of Double Bond Unknown) [mitochondria] | several | - | SLC25A20 | -
SUCCCROT: Production of Succinyl Carnitine | L-carnitine + succinyl-CoA ⇌ CoA + Succinyl Carnitine | peroxisome | - | CROT | 15060085, 20560540
TTDCEAc: Hydrolysis of Fatty Acyl Coenzyme A (14:1) | H2O + Tetradecenoyl Coenzyme A (N-C14:1) → (9E)-tetradecenoic acid + CoA + H+ | cytosol | - | ACOT1 | -
HPDECECOAm: Dehydrogenation of Heptadecanoyl Coa | FAD + heptadecanoyl-CoA → FADH2 + Trans-Delta-2-Heptadecanoyl Coenzyme A | mitochondria | 1.3.8.8 | ACADL | -
HPDECEm: Hydrolysis of Heptadecenoyl Coa | H2O + Trans-Delta-2-Heptadecanoyl Coenzyme A → CoA + H+ + Trans-Delta-2-Heptadecanoic Acid | mitochondria | 3.1.2.2 | ACOT7 or ACOT8 or ACOT2 or ACOT13 | 11755680
EIC21114TRc: Hydrolysis of Trans, Cis, Cis-2, 11, 14-Eicosatrienoyl Coenzyme A to Trans, Cis, Cis-2, 11, 14-Eicosatrienoic Acid | H2O + trans,cis,cis-2,11,14-eicosatrienoyl-CoA → CoA + H+ + Trans,Cis,Cis-2,11,14-Eicosatrienoic Acid | cytosol | 3.1.2.2 | ACOT7 or ACOT1 or ACOT13 or ACOT11 | 11755680
ETF: Electron Transfer Flavoprotein | FADH2 + Electron Transfer Flavoprotein Oxidized → FAD + Electron Transfer Flavoprotein Reduced | mitochondria | - | ETFB or ETFA | 3170610, 7601336
ETFQO: Electron Transfer Flavoprotein-Ubiquinone Oxidoreductase | ubiquinone + Electron Transfer Flavoprotein Reduced → ubiquinol + Electron Transfer Flavoprotein Oxidized | mitochondria | 1.5.5.1 | ETFDH | 10444348, 12049629
PTE4x: Peroxisomal Acyl Coenzyme A Thioesterase | H2O + phytanoyl-CoA → CoA + H+ + Phytanate | peroxisome | - | ACOT2 | 10944470
FAOXC16BRx: Fatty Acid Activation (C16Br), Peroxisomal | ATP + CoA + Phytanate → AMP + phytanoyl-CoA + PPi | peroxisome | - | SLC27A2 | 11591435
Boundary reactions, cytosol, both ways: Octadecenoyl Coenzyme A.